AGORA2 Enterococcus faecalis Fly 2: Heme synthesis
Organism: Enterococcus faecalis Fly 2
7 reactions and 1 gene.

- Fe2+ + Protoporphyrin => 2 H+ + Protoheme in the cytosol. Ferrochelatase, Cytosol, no gene assigned.
- L-Glutamate 1-semialdehyde <=> 5-Amino-4-oxopentanoate in the cytosol. glutamate-1-semialdehyde aminotransferase (EC 5.4.3.8), no gene assigned.
- 2 5-Amino-4-oxopentanoate => 2 H2O + H+ + Porphobilinogen in the cytosol. Porphobilinogen Synthase (EC 4.2.1.24), no gene assigned.
- H2O + 4 Porphobilinogen => Hydroxymethylbilane + 4 Ammonium in the cytosol. Hydroxymethylbilane Synthase (EC 2.5.1.61, 4.3.1.8), no gene assigned.
- Hydroxymethylbilane => H2O + Uroporphyrinogen III in the cytosol. Uroporphyrinogen-Iii Synthase (EC 4.2.1.75), no gene assigned.
- 4 H+ + Uroporphyrinogen III => 4 CO2 + Coproporphyrinogen III in the cytosol. Uroporphyrinogen Decarboxylase (Uroporphyrinogen Iii) (EC 4.1.1.37), no gene assigned.
- Coproporphyrinogen III + 2 H+ + O2 => 2 CO2 + 2 H2O + Protoporphyrinogen IX in the cytosol. Coproporphyrinogen Oxidase (O2 Required) (EC 1.3.3.3), encoded by WOC_RS08880.